Ubiquinone and other terpenoid-quinone biosynthesis in Streptococcus sanguinis SK408
Subsystem of AGORA2 Streptococcus sanguinis SK408, a genome-scale metabolic model of Streptococcus sanguinis SK408, version 2.01. It holds 16 reactions and 1 gene.

1. Chorismate pyruvate lyase, EC 4.1.3.40
   chorismate => 4-hydroxybenzoate + Pyruvate  (cytosol)

2. Hydroxybenzoate octaprenyltransferase, EC 2.5.1.39
   4-hydroxybenzoate + all-trans-Octaprenyl diphosphate => 3-Octaprenyl-4-hydroxybenzoate + Diphosphate  (cytosol)

3. Octaprenyl-hydroxybenzoate decarboxylase, EC 4.1.1.-
   3-Octaprenyl-4-hydroxybenzoate + H+ => 2-Octaprenylphenol + CO2  (cytosol)

4. 2-Octaprenylphenol hydroxylase (anaerobic)
   2-Octaprenylphenol + 2 ATP + 3 H2O + NAD+ => 2-Octaprenyl-6-hydroxyphenol + 2 ADP + 3 H+ + NADH + 2 phosphate  (cytosol)

5. 2-octaprenyl-6-hydroxyphenol methylase, EC 2.1.1.222, 2.1.1.64
   2-Octaprenyl-6-hydroxyphenol + S-Adenosyl-L-methionine => 2-Octaprenyl-6-methoxyphenol + S-Adenosyl-L-homocysteine + H+  (cytosol)

6. 2-octaprenyl-6-methoxyphenol hydroxylase (anaerobic), EC 1.14.13.-
   2-Octaprenyl-6-methoxyphenol + 2 ATP + 3 H2O + NAD+ => 2-Octaprenyl-6-methoxy-1,4-benzoquinol + 2 ADP + 3 H+ + NADH + 2 phosphate  (cytosol)

7. 2-Octaprenyl-6-methoxy-benzoquinol methylase, EC 2.1.1.201
   2-Octaprenyl-6-methoxy-1,4-benzoquinol + S-Adenosyl-L-methionine => 2-Octaprenyl-3-methyl-6-methoxy- 1,4-benzoquinol + S-Adenosyl-L-homocysteine + H+  (cytosol)

8. 2-Octaprenyl-3-methyl-6-methoxy-1,4-benzoquinol hydroxylase (anaerobic), EC 1.14.13.-
   2-Octaprenyl-3-methyl-6-methoxy- 1,4-benzoquinol + 2 ATP + 3 H2O + NAD+ => 2-Octaprenyl-3-methyl-5-hydroxy-6-methoxy-1,4-benzoquinol + 2 ADP + 3 H+ + NADH + 2 phosphate  (cytosol)

9. 3-Dimethylubiquinonol 3-methyltransferase, EC 2.1.1.64
   2-Octaprenyl-3-methyl-5-hydroxy-6-methoxy-1,4-benzoquinol + S-Adenosyl-L-methionine => S-Adenosyl-L-homocysteine + H+ + Ubiquinol-8  (cytosol)

10. S-adenosylmethione:2-demthylmenaquinone methyltransferase (menaquinone 8)
   2-Demethylmenaquinone 8 + S-Adenosyl-L-methionine <=> S-Adenosyl-L-homocysteine + H+ + Menaquinone 8  (cytosol)
   Genes: 888818.3.1604.peg

11. 2 succinyl 6 hydroxy 2 4 cyclohexadiene 1 carboxylate synthase, EC 4.2.99.20, 2.2.1.9
   2-Oxoglutarate + H+ + Isochorismate <=> 2-Succinyl-6-hydroxy-2,4-cyclohexadiene-1-carboxylate + CO2 + Pyruvate  (cytosol)

12. O-succinylbenzoate-CoA synthase, EC 4.2.1.-
   2-Succinyl-6-hydroxy-2,4-cyclohexadiene-1-carboxylate => H2O + o-Succinylbenzoate  (cytosol)

13. o-succinylbenzoate-CoA ligase, EC 6.2.1.26
   ATP + CoA + o-Succinylbenzoate => AMP + Diphosphate + O-Succinylbenzoyl-CoA  (cytosol)

14. naphthoate synthase, EC 4.1.3.36
   O-Succinylbenzoyl-CoA => CoA + 1,4-Dihydroxy-2-naphthoate  (cytosol)

15. 1,4-dihydroxy-2-naphthoate octaprenyltransferase
   1,4-Dihydroxy-2-naphthoate + all-trans-Octaprenyl diphosphate => 2-Demethylmenaquinone 8 + CO2 + H+ + Diphosphate  (cytosol)

16. isochorismate synthase, EC 5.4.99.6
   chorismate <=> Isochorismate  (cytosol)